# Cardiolipin Biosynthesis CL(a-15:0/a-17:0/19:0/23:0) (SMP0419215)

Organism: Mus musculus
Category: Metabolite Pathway / Metabolic

## Summary
Cardiolipin (CL) is an important component of the inner mitochondrial membrane where it constitutes about 20% of the total lipid composition. It is essential for the optimal function of numerous enzymes that are involved in mitochondrial energy metabolism (Wikipedia). Cardiolipin biosynthesis occurs mainly in the mitochondria, but there also exists an alternative synthesis route for CDP-diacylglycerol that takes place in the endoplasmic reticulum. This second route may supplement this pathway. All membrane-localized enzymes are coloured dark green in the image. First, dihydroxyacetone phosphate (or glycerone phosphate) from glycolysis is used by the cytosolic enzyme glycerol-3-phosphate dehydrogenase [NAD(+)] to synthesize sn-glycerol 3-phosphate. Second, the mitochondrial outer membrane enzyme glycerol-3-phosphate acyltransferase esterifies an acyl-group to the sn-1 position of sn-glycerol 3-phosphate to form 1-acyl-sn-glycerol 3-phosphate (lysophosphatidic acid or LPA). Third, the enzyme 1-acyl-sn-glycerol-3-phosphate acyltransferase converts LPA into phosphatidic acid (PA or 1,2-diacyl-sn-glycerol 3-phosphate) by esterifying an acyl-group to the sn-2 position of the glycerol backbone. PA is then transferred to the inner mitochondrial membrane to continue cardiolipin synthesis. Fourth, magnesium-dependent phosphatidate cytidylyltransferase catalyzes the conversion of PA into CDP-diacylglycerol. Fifth, CDP-diacylglycerol--glycerol-3-phosphate 3-phosphatidyltransferase synthesizes phosphatidylglycerophosphate (PGP). Sixth, phosphatidylglycerophosphatase and protein-tyrosine phosphatase dephosphorylates PGP to form phosphatidylglycerol (PG). Last, cardiolipin synthase catalyzes the synthesis of cardiolipin by transferring a phosphatidyl group from a second CDP-diacylglycerol to PG. It requires a divalent metal cation cofactor.

## References
PMID 3027100, PMID 3755721, PMID 3015943, PMID 1721057, PMID 16682971, PMID 16141072